KBase model GCF_000737595.1: Ubiquinone and other terpenoid-quinone biosynthesis
Organism: Synechococcus sp. KORDI-52
15 reactions and 11 genes.
The model file names no subsystems; reactions are grouped by the subsystem or pathway that their identifiers have in BiGG, VMH, KEGG or MetaCyc, so a group may be only a fragment of its pathway.

1. solanesyl-diphosphate:4-hydroxybenzoate nonaprenyltransferase, EC 2.5.1.39
   4-Hydroxybenzoate + Solanesyl diphosphate ⇌ PPi + H+ + Nonaprenyl-4-hydroxybenzoate  (cytosol)
   Genes: KR52_RS12655

2. L-Tyrosine:2-oxoglutarate aminotransferase, EC 2.6.1.1, 2.6.1.5, 2.6.1.57
   2-Oxoglutarate + L-Tyrosine ⇌ L-Glutamate + p-hydroxyphenylpyruvate  (cytosol)
   Genes: (KR52_RS09260 and KR52_RS12820) or KR52_RS03650

3. all-trans-octaprenyl-diphosphate:4-hydroxybenzoate 3-octaprenyltransferase, EC 2.5.1.-, 2.5.1.39
   4-Hydroxybenzoate + Farnesylfarnesylgeraniol → PPi + H+ + 3-Octaprenyl-4-hydroxybenzoate  (cytosol)
   Genes: KR52_RS12655

4. 3-octaprenyl-4-hydroxybenzoate carboxy-lyase, EC 4.1.1.-
   H+ + 3-Octaprenyl-4-hydroxybenzoate → CO2 + 2-Octaprenylphenol  (cytosol)
   Genes: KR52_RS10075 or KR52_RS09155

5. Chorismate hydroxymutase, EC 5.4.4.2, 5.4.99.6
   Chorismate ⇌ Isochorismate  (cytosol)
   Genes: KR52_RS03700

6. 2-succinyl-5-enolpyruvyl-6-hydroxy-3-cyclohexene-1-carboxylate synthase, EC 2.2.1.9
   2-Oxoglutarate + H+ + Isochorismate → CO2 + 2-Succinyl-5-enolpyruvyl-6-hydroxy-3-cyclohexene-1-carboxylate  (cytosol)
   Genes: KR52_RS10120

7. 2-succinyl-6-hydroxy-2,4-cyclohexadiene-1-carboxylate synthase, EC 4.2.99.20
   2-Succinyl-5-enolpyruvyl-6-hydroxy-3-cyclohexene-1-carboxylate → Pyruvate + SHCHC  (cytosol)

8. (1R,6R)-6-hydroxy-2-succinylcyclohexa-2,4-diene-1-carboxylate hydrolyase (2-succinylbenzoate-forming), EC 4.2.1.113
   SHCHC → H2O + Succinylbenzoate  (cytosol)
   Genes: KR52_RS03710

9. O-Succinylbenzoate:CoA ligase (AMP-forming), EC 6.2.1.26
   ATP + CoA + Succinylbenzoate → PPi + AMP + H+ + Succinylbenzoyl-CoA  (cytosol)
   Genes: KR52_RS03715

10. O-Succinylbenzoyl-CoA 1,4-dihydroxy-2-naphthoate-lyase, EC 4.1.3.36
   Succinylbenzoyl-CoA → CoA + 1-4-Dihydroxy-2-naphthoate  (cytosol)
   Genes: KR52_RS10115

11. 4-(2-carboxyphenyl)-4-oxobutanoyl-CoA dehydratase (cyclizing), EC 4.1.3.36
   H+ + Succinylbenzoyl-CoA → H2O + 1,4-Dihydroxy-2-naphthoyl-CoA  (cytosol)
   Genes: KR52_RS10115

12. S-adenosyl-L-methionine:3-(all-trans-octaprenyl)benzene-1,2-diol 2-O-methyltransferase, EC 2.1.1.222
   S-Adenosyl-L-methionine + 2-Octaprenyl-6-hydroxyphenol → S-Adenosyl-homocysteine + H+ + 2-Octaprenyl-6-methoxyphenol  (cytosol)

13. rxn03397_c0, EC 2.1.1.201
   S-Adenosyl-L-methionine + 2-Octaprenyl-6-methoxy-1,4-benzoquinone → S-Adenosyl-homocysteine + H+ + 2-Octaprenyl-3-methyl-6-methoxy-1,4-benzoquinone  (cytosol)

14. 2-Octaprenyl-3-methyl-6-methoxy-1,4-benzoquinone ,NADPH2:oxygen oxidoreductase, EC 1.14.13.-
   NADPH + O2 + H+ + 2-Octaprenyl-3-methyl-6-methoxy-1,4-benzoquinone → H2O + NADP + 2-Octaprenyl-3-methyl-5-hydroxy-6-methoxy-1,4-benzoquinone  (cytosol)

15. 3-demethylubiquinone-9 3-o-methyltransferase, EC 2.1.1.64
   S-Adenosyl-L-methionine + 2-Octaprenyl-3-methyl-5-hydroxy-6-methoxy-1,4-benzoquinone → S-Adenosyl-homocysteine + H+ + Ubiquinone-8  (cytosol)

Genes: KR52_RS10115, KR52_RS12655, KR52_RS09260, KR52_RS12820, KR52_RS03650, KR52_RS10075, KR52_RS09155, KR52_RS10120, KR52_RS03715, KR52_RS03700, KR52_RS03710